One subsystem of Path2Models BMID000000142110, a genome-scale metabolic model of Aggregatibacter actinomycetemcomitans D7S-1: 1 reaction and 1 gene.
The model assigns no subsystems; reactions are grouped by the KEGG pathway of their KEGG reaction, so a group may be only a fragment of its pathway. Arrows are two-way because the pipeline did not curate directions.

1. alanine racemase, EC 5.1.1.1
   D-alanine zwitterion ⇌ L-alanine zwitterion  (intracellular)
   Genes: D7S_02382

Subsystem: D-Alanine metabolism